One subsystem of SRR9275493.asm1 (Gibbons-Lab/2021_microbiome_course_data), a genome-scale metabolic model of an organism or community that the file does not name: 5 reactions and 2 genes.
The model file names no subsystems; reactions are grouped by the subsystem or pathway that their identifiers have in BiGG, VMH, KEGG or MetaCyc, so a group may be only a fragment of its pathway.

- D-Glucose ⇌ Beta-D-Glucose in the cytosol. Alpha-D-Glucose 1-epimerase, no gene assigned.
- ATP + Beta-D-Glucose → ADP + Beta D glucose 6 phosphate + H+ in the cytosol. ATP D-glucose 6-phosphotransferase, encoded by k141_86_8.
- ATP + D-Glucose → ADP + D-Glucose 6-phosphate + H+ in the cytosol. Hexokinase (D-glucose:ATP), encoded by k141_86_8.
- ATP + D-Fructose → ADP + D-Fructose 6-phosphate + H+ in the cytosol. Hexokinase (D-fructose:ATP), encoded by k141_227_7.
- ATP + D-Ribose → ADP + Alpha-D-Ribose 5-phosphate + H+ in the cytosol. Ribokinase reversible, encoded by k141_227_7.

Subsystem: Carbohydrate Metabolism